AGORA2 Bacillus cereus VDM062: Squalene and cholesterol synthesis
Organism: Bacillus cereus VDM062
4 reactions and 7 genes.

1. Diphosphomevalonate Decarboxylase, Cytosol
   (R)-5-Diphosphomevalonate + ATP => ADP + Carbon dioxide + Isopentenyl diphosphate + hydrogenphosphate  (cytosol)
   Genes: WP_002011155.1
   MetaNetX MNXR68753

2. Isopentenyl-Diphosphate D-Isomerase, EC 5.3.3.2
   Isopentenyl diphosphate <=> Dimethylallyl diphosphate  (cytosol)
   Genes: IKS_RS20995
   Rhea 23287; KEGG R01123; MetaNetX MNXR100796

3. (2E,6E)-farnesyl-diphosphate diphosphate-lyase(alpha-farnesene-forming)
   Farnesyl diphosphate <=> alpha-Farnesene + Diphosphate  (cytosol)
   Genes: IKS_RS20910 or WP_002013434.1 or WP_002126430.1 or IKS_RS14030

4. Hydroxymethylglutaryl CoA reductase (ir), EC 1.1.1.88
   2 proton + Hydroxymethylglutaryl-CoA + 2 Nicotinamide adenine dinucleotide - reduced => Coenzyme A + (R)-mevalonate + 2 Nicotinamide adenine dinucleotide  (cytosol)
   Genes: IKS_RS15995
   MetaNetX MNXR14942